Pathway: Tyrosine metabolism - Lactococcus lactis subsp. lactis Il1403
KEGG pathway lla00350
Organism: Lactococcus lactis subsp. lactis Il1403 (Prokaryotes > Bacteria > Bacilli > Lactococcus)
Projected from a reference pathway through KEGG orthologs, so not all of it need apply to this organism.
Class: Metabolism > Amino acid metabolism

Reactions:
L-Tyrosine <=> 3-(4-Hydroxyphenyl)pyruvate. L-Tyrosine + 2-Oxoglutarate <=> 3-(4-Hydroxyphenyl)pyruvate + L-Glutamate (R00734, EC 2.6.1.9). Catalysed by histidinol-phosphate aminotransferase: hisC (L0065).
3,4-Dihydroxyphenylethyleneglycol <=> 3,4-Dihydroxymandelaldehyde. 3,4-Dihydroxyphenylethyleneglycol + NAD+ <=> 3,4-Dihydroxymandelaldehyde + NADH + H+ (R04880, EC 1.1.1.1). Catalysed by acetaldehyde dehydrogenase / alcohol dehydrogenase: adhE (L13145); alcohol dehydrogenase, propanol-preferring: adhA (L55758).
